Pyrimidine metabolism in Lentilactobacillus kisonensis F0435
Subsystem of Lactobacillus kisonensis F0435 (Tjmoutinho/Lactobacillus), a genome-scale metabolic model of Lentilactobacillus kisonensis F0435. It holds 40 reactions and 38 genes.
The model file names no subsystems; reactions are grouped by the subsystem or pathway that their identifiers have in BiGG, VMH, KEGG or MetaCyc, so a group may be only a fragment of its pathway.

1. ATP:CMP phosphotransferase (rxn00364_c), EC 2.7.4.14, 2.7.4.25
   ATP + CMP + H+ ⇌ ADP + CDP  (cytosol)
   Genes: 797516_._3_._peg_._1390

2. 2'-Deoxycytidine diphosphate:oxidized-thioredoxin 2'-oxidoreductase (rxn06076_c), EC 1.17.4.1
   CDP + trdrd → H2O + dCDP + trdox  (cytosol)
   Genes: 797516_._3_._peg_._141 and 797516_._3_._peg_._996 and 797516_._3_._peg_._997

3. ATP:dCMP phosphotransferase (rxn01219_c), EC 2.7.4.14, 2.7.4.25
   ATP + H+ + dCMP ⇌ ADP + dCDP  (cytosol)
   Genes: 797516_._3_._peg_._1390

4. NADPH:oxidized-thioredoxin oxidoreductase (rxn05289_c), EC 1.6.4.5, 1.8.1.9
   NADPH + H+ + trdox ⇌ NADP + trdrd  (cytosol)
   Genes: 797516_._3_._peg_._2839 or 797516_._3_._peg_._945

5. 2'-Deoxyuridine 5'-diphosphate:oxidized-thioredoxin 2'-oxidoreductase (rxn06075_c), EC 1.17.4.1
   UDP + trdrd → H2O + dUDP + trdox  (cytosol)
   Genes: 797516_._3_._peg_._141 and 797516_._3_._peg_._996 and 797516_._3_._peg_._997

6. ATP:dUMP phosphotransferase (rxn01517_c), EC 2.7.4.4, 2.7.4.9
   ATP + H+ + dUMP ⇌ ADP + dUDP  (cytosol)
   Genes: 797516_._3_._peg_._1491

7. 2'-Deoxyuridine 5'-triphosphate:oxydized-thioredoxin 2'-oxidoreductase (rxn05235_c), EC 1.17.4.2
   CTP + trdrd → H2O + dCTP + trdox  (cytosol)

8. dCMP aminohydrolase (rxn01217_c), EC 3.5.4.12
   H2O + H+ + dCMP → NH3 + dUMP  (cytosol)
   Genes: 797516_._3_._peg_._312

9. ATP:deoxyuridine 5'-phosphotransferase (rxn01518_c), EC 2.7.1.21
   ATP + Deoxyuridine ⇌ ADP + H+ + dUMP  (cytosol)
   Genes: 797516_._3_._peg_._2649

10. 5,10-Methylenetetrahydrofolate:dUMP C-methyltransferase (rxn01520_c), EC 2.1.1.45
   5-10-Methylenetetrahydrofolate + dUMP → dTMP + Dihydrofolate  (cytosol)
   Genes: 797516_._3_._peg_._1399

11. ATP:thymidine 5'-phosphotransferase (rxn01143_c), EC 2.7.1.21
   ATP + Thymidine ⇌ ADP + H+ + dTMP  (cytosol)
   Genes: 797516_._3_._peg_._2649

12. ATP:dTMP phosphotransferase (rxn01513_c), EC 2.7.4.12, 2.7.4.13, 2.7.4.9
   ATP + H+ + dTMP ⇌ ADP + dTDP  (cytosol)
   Genes: 797516_._3_._peg_._987 or 797516_._3_._peg_._988

13. (S)-Dihydroorotate amidohydrolase (rxn01465_c), EC 3.5.2.3
   H2O + S-Dihydroorotate ⇌ H+ + N-Carbamoyl-L-aspartate  (cytosol)
   Genes: 797516_._3_._peg_._2162

14. ITP:cytidine 5'-phosphotransferase (rxn00707_c), EC 2.7.1.48
   ITP + Cytidine ⇌ CMP + H+ + IDP  (cytosol)
   Genes: 797516_._3_._peg_._1390

15. ITP:uridine 5'-phosphotransferase (rxn00715_c), EC 2.7.1.48
   ITP + Uridine ⇌ H+ + IDP + UMP  (cytosol)
   Genes: 797516_._3_._peg_._1525

16. GTP:uridine 5'-phosphotransferase (rxn00713_c), EC 2.7.1.48
   GTP + Uridine ⇌ GDP + H+ + UMP  (cytosol)
   Genes: 797516_._3_._peg_._1525

17. ATP:UMP phosphotransferase (rxn00119_c), EC 2.7.4.14, 2.7.4.22, 2.7.4.4
   ATP + H+ + UMP ⇌ ADP + UDP  (cytosol)
   Genes: 797516_._3_._peg_._533 or 797516_._3_._peg_._1491

18. ATP:uridine 5'-phosphotransferase (rxn00709_c), EC 2.7.1.48
   ATP + Uridine ⇌ ADP + H+ + UMP  (cytosol)
   Genes: 797516_._3_._peg_._1525

19. GTP:cytidine 5'-phosphotransferase (rxn00369_c), EC 2.7.1.-, 2.7.1.48
   GTP + Cytidine ⇌ GDP + CMP + H+  (cytosol)
   Genes: 797516_._3_._peg_._1525

20. 2',3'-Cyclic CMP 3'-nucleotidohydrolase (rxn02762_c), EC 3.1.4.16
   H2O + 2',3'-Cyclic CMP → H+ + 3'-CMP  (cytosol)
   Genes: 797516_._3_._peg_._2857

21. 2',3'-Cyclic UMP 3'-nucleotidohydrolase (rxn02522_c), EC 3.1.4.16
   H2O + 2',3'-Cyclic UMP → H+ + 3'-UMP  (cytosol)
   Genes: 797516_._3_._peg_._2857

22. UTP:L-glutamine amido-ligase (ADP-forming) (rxn00412_c), EC 6.3.4.2
   H2O + ATP + L-Glutamine + UTP → ADP + Phosphate + L-Glutamate + CTP + 2 H+  (cytosol)
   Genes: 797516_._3_._peg_._2223 or 797516_._3_._peg_._324

23. UTP:ammonia ligase(ADP-forming) (rxn00410_c), EC 6.3.4.2
   ATP + NH3 + UTP ⇌ ADP + Phosphate + CTP + 2 H+  (cytosol)
   Genes: 797516_._3_._peg_._2223 or 797516_._3_._peg_._324

24. 5-Methylcytosine aminohydrolase (rxn01025_c), EC 3.5.4.1
   H2O + H+ + 5-Methylcytosine → NH3 + Thymine  (cytosol)
   Genes: 797516_._3_._peg_._2732

25. hydrogen-carbonate:L-glutamine amido-ligase (ADP-forming, carbamate-phosphorylating) (rxn00414_c), EC 6.3.5.5
   H2O + 2 ATP + L-Glutamine + H2CO3 → 2 ADP + Phosphate + L-Glutamate + 2 H+ + Carbamoylphosphate  (cytosol)
   Genes: (797516_._3_._peg_._1439 or 797516_._3_._peg_._2165) and (797516_._3_._peg_._1440 or 797516_._3_._peg_._2166)

26. Carbamoyl-phosphate:L-aspartate carbamoyltransferase (rxn01018_c), EC 2.1.3.2
   L-Aspartate + Carbamoylphosphate → Phosphate + H+ + N-Carbamoyl-L-aspartate  (cytosol)
   Genes: 797516_._3_._peg_._2163

27. ATP:cytidine 5'-phosphotransferase (rxn00365_c), EC 2.7.1.-, 2.7.1.213, 2.7.1.48
   ATP + Cytidine ⇌ ADP + CMP + H+  (cytosol)
   Genes: 797516_._3_._peg_._1525

28. UTP:cytidine 5'-phosphotransferase (rxn00368_c), EC 2.7.1.48
   UTP + Cytidine ⇌ UDP + CMP + H+  (cytosol)
   Genes: 797516_._3_._peg_._1525

29. Deoxycytidine aminohydrolase (rxn01800_c), EC 3.5.4.14, 3.5.4.5
   H2O + H+ + Deoxycytidine → NH3 + Deoxyuridine  (cytosol)
   Genes: 797516_._3_._peg_._1499

30. deoxyuridine:orthophosphate 2-deoxy-D-ribosyltransferase (rxn01799_c), EC 2.4.2.1, 2.4.2.23, 2.4.2.3
   Phosphate + Deoxyuridine ⇌ Uracil + deoxyribose-1-phosphate  (cytosol)
   Genes: 797516_._3_._peg_._501 or 797516_._3_._peg_._499

31. uracil hydro-lyase (adding D-ribose 5-phosphate;pseudouridine-5'-phosphate-forming) (rxn00776_c), EC 3.2.-.-, 4.2.1.70
   Uracil + ribose-5-phosphate → H2O + Pseudouridine 5'-phosphate  (cytosol)
   Genes: 797516_._3_._peg_._1437 and 797516_._3_._peg_._2423

32. UMP:diphosphate phospho-alpha-D-ribosyltransferase (rxn00711_c), EC 2.4.2.9
   Uracil + PRPP → PPi + H+ + UMP  (cytosol)
   Genes: 797516_._3_._peg_._1438 and 797516_._3_._peg_._2644

33. Uridine:phosphate alpha-D-ribosyltransferase (rxn01366_c), EC 2.4.2.2, 2.4.2.3
   Phosphate + Uridine ⇌ Uracil + Ribose 1-phosphate  (cytosol)
   Genes: 797516_._3_._peg_._499

34. Cytidine:orthophosphate alpha-D-ribosyltransferase (rxn01648_c), EC 2.4.2.2
   Phosphate + Cytidine ⇌ Cytosine + Ribose 1-phosphate  (cytosol)
   Genes: 797516_._3_._peg_._499

35. Cytosine aminohydrolase (rxn00717_c), EC 3.5.4.1
   H2O + H+ + Cytosine → NH3 + Uracil  (cytosol)
   Genes: 797516_._3_._peg_._2732

36. (S)-dihydroorotate:fumarate oxidoreductase (rxn01360_c), EC 1.3.3.1, 1.3.98.1
   O2 + S-Dihydroorotate → H2O2 + Orotate  (cytosol)
   Genes: 797516_._3_._peg_._642

37. Orotidine-5'-phosphate:diphosphate phospho-alpha-D-ribosyl-transferase (rxn01362_c), EC 2.4.2.10
   PRPP + Orotate → PPi + H+ + Orotidylic acid  (cytosol)
   Genes: 797516_._3_._peg_._643 or 797516_._3_._peg_._1780

38. orotidine-5'-phosphate carboxy-lyase (UMP-forming) (rxn00710_c), EC 4.1.1.23
   H+ + Orotidylic acid → CO2 + UMP  (cytosol)
   Genes: 797516_._3_._peg_._644

39. Cytidine aminohydrolase (rxn01368_c), EC 3.5.4.5
   H2O + H+ + Cytidine → NH3 + Uridine  (cytosol)
   Genes: 797516_._3_._peg_._1499

40. dUTP nucleotidohydrolase (rxn01519_c), EC 3.6.1.19, 3.6.1.23
   H2O + dUTP → PPi + 2 H+ + dUMP  (cytosol)
   Genes: (797516_._3_._peg_._1039 or 797516_._3_._peg_._2807) or 797516_._3_._peg_._676